AGORA2 Escherichia coli 8 0416: Phenylalanine metabolism
Organism: Escherichia coli 8 0416
33 reactions and 36 genes.

1. 3-hydroxycinnamate hydroxylase (3HCINNMH), EC 1.14.13.-
   3-hydroxycinnamic acid + proton + Nicotinamide adenine dinucleotide - reduced + O2 → 2,3-dihydroxicinnamic acid + Water + Nicotinamide adenine dinucleotide  (cytosol)
   Genes: BF06_RS23395

2. 2,3-dihydroxycinnamate 1,2-dioxygenase (DHCINDO), EC 1.13.11.16
   2,3-dihydroxicinnamic acid + O2 → proton + 2-hydroxy-6-ketononatrienedioate  (cytosol)
   Genes: BF06_RS23390

3. 2-hydroxy-6-ketononotrienedioate hydrolase (HKNTDH), EC 3.7.1.14
   Water + 2-hydroxy-6-ketononatrienedioate → Fumarate + proton + 2-Oxopent-4-enoate  (cytosol)
   Genes: BF06_RS23385

4. 2-oxopent-4-enoate hydratase (OP4ENH), EC 4.2.1.80
   Water + 2-Oxopent-4-enoate → 4-Hydroxy-2-oxopentanoate  (cytosol)
   Genes: BF06_RS23380 or WP_000160723.1

5. 4-hydroxy-2-oxopentanoate aldolase (HOPNTAL), EC 4.1.3.39
   4-Hydroxy-2-oxopentanoate → Acetaldehyde + Pyruvate  (cytosol)
   Genes: (WP_001013510.1 or BF06_RS23370) or (WP_001013510.1 or BF06_RS23370)

6. 3-(3-hydroxy-phenyl)propionate hydroxylase (3HPPPNH), EC 1.14.13.-
   3-(3-hydroxy-phenyl)propionate + proton + Nicotinamide adenine dinucleotide - reduced + O2 → 3-(2,3-Dihydroxyphenyl)propanoate + Water + Nicotinamide adenine dinucleotide  (cytosol)
   Genes: BF06_RS23395

7. 2,3-dihydroxypheylpropionate 1,2-dioxygenase (HPPPNDO), EC 1.13.11.16
   3-(2,3-Dihydroxyphenyl)propanoate + O2 → proton + 2-Hydroxy-6-oxonona-2,4-diene-1,9-dioate  (cytosol)
   Genes: BF06_RS23390

8. 2-hydroxy-6-ketonona-2,4-dienedioic acid hydrolase (HKNDDH), EC 3.7.1.-
   Water + 2-Hydroxy-6-oxonona-2,4-diene-1,9-dioate → proton + 2-Oxopent-4-enoate + Succinate  (cytosol)
   Genes: BF06_RS23385

9. 3-deoxy-D-arabino-heptulosonate 7-phosphate synthetase (DDPA), EC 4.1.2.15
   D-Erythrose 4-phosphate + Water + Phosphoenolpyruvate → 2-Dehydro-3-deoxy-D-arabino-heptonate 7-phosphate + hydrogenphosphate  (cytosol)
   Genes: (BF06_RS21460 or BF06_RS10230 or BF06_RS15665) and unknown genes

10. 3-dehydroquinate synthase (DHQS), EC 4.2.3.4
   2-Dehydro-3-deoxy-D-arabino-heptonate 7-phosphate → 3-Dehydroquinate + hydrogenphosphate  (cytosol)
   Genes: WP_000439863.1 or BF06_RS07015

11. 3-dehydroquinate dehydratase, irreversible (DHQTi), EC 4.2.1.10
   3-Dehydroquinate → 3-Dehydroshikimate + Water  (cytosol)
   Genes: BF06_RS15730

12. shikimate dehydrogenase (SHK3Dr), EC 1.1.1.25
   3-Dehydroshikimate + proton + Nicotinamide adenine dinucleotide phosphate - reduced ⇌ Nicotinamide adenine dinucleotide phosphate + Shikimate  (cytosol)
   Genes: BF06_RS00925 or BF06_RS15735 or WP_000451254.1 or WP_000383479.1

13. shikimate:NAD+ 3-oxidoreductase (SHK3OR)
   Nicotinamide adenine dinucleotide + Shikimate ⇌ 3-Dehydroshikimate + proton + Nicotinamide adenine dinucleotide - reduced  (cytosol)
   Genes: WP_000383479.1

14. shikimate kinase (SHKK), EC 2.7.1.71
   ATP + Shikimate → ADP + proton + Shikimate 5-phosphate  (cytosol)
   Genes: 1005463.3.4017_1.peg

15. 3-phosphoshikimate 1-carboxyvinyltransferase (PSCVT), EC 2.5.1.19
   Phosphoenolpyruvate + Shikimate 5-phosphate ⇌ 5-O-(1-Carboxyvinyl)-3-phosphoshikimate + hydrogenphosphate  (cytosol)
   Genes: 1005463.3.2742_6.peg

16. chorismate synthase (CHORS), EC 4.2.3.5
   5-O-(1-Carboxyvinyl)-3-phosphoshikimate → chorismate + hydrogenphosphate  (cytosol)
   Genes: 1005463.3.3016.peg

17. chorismate mutase (CHORM), EC 5.4.99.5
   chorismate → Prephenate  (cytosol)
   Genes: 1005463.3.3305_10_13.peg or 1005463.3.3306_10_23.peg

18. L-arogenate aminotransferase (LAGAT)
   L-Arogenate + 2-Oxoglutarate ⇌ L-glutamate + Prephenate  (cytosol)
   Genes: BF06_RS07990 or WP_001297164.1

19. Phenylalanine Transaminase (PHETA1), EC 2.6.1.1, 2.6.1.42, 2.6.1.5, 2.6.1.57, 2.6.1.58, 2.6.1.9
   2-Oxoglutarate + L-phenylalanine ⇌ L-glutamate + keto-phenylpyruvate  (cytosol)
   Genes: 1005463.3.2495_20.peg or 1005463.3.2722_16_21.peg or 1005463.3.2722_16_21.peg or 1005463.3.4850_16.peg

20. L-arogenate:2-oxoglutarate aminotransferase (LARGNAT), EC 2.6.1.57
   L-Arogenate + Oxaloacetate ⇌ L-aspartate + Prephenate  (cytosol)
   Genes: 1005463.3.2495_20.peg or 1005463.3.2722_16_21.peg or 1005463.3.2722_16_21.peg or 1005463.3.4850_16.peg

21. prephenate dehydratase (PPNDH), EC 4.2.1.51
   proton + Prephenate → Carbon dioxide + Water + keto-phenylpyruvate  (cytosol)
   Genes: 1005463.3.3305_10_13.peg

22. L-quinate:NADP+ 3-oxidoreductase (QUI3OR)
   Nicotinamide adenine dinucleotide phosphate + Quinate ⇌ 3-Dehydroquinate + proton + Nicotinamide adenine dinucleotide phosphate - reduced  (cytosol)
   Genes: WP_000383479.1

23. Quinate:NAD+ 5-oxidoreductase (QUI5OR)
   Nicotinamide adenine dinucleotide + Quinate ⇌ 3-Dehydroquinate + proton + Nicotinamide adenine dinucleotide - reduced  (cytosol)
   Genes: WP_000383479.1

24. Melilotate 3-monooxygenase (MELTOX), EC 1.14.13.4
   proton + Melilotate + Nicotinamide adenine dinucleotide - reduced + O2 → 3-(2,3-Dihydroxyphenyl)propanoate + Water + Nicotinamide adenine dinucleotide  (cytosol)
   Genes: BF06_RS23395

25. Phenylacetate Coenzyme A Ligase (PACCOAL), EC 6.2.1.30
   ATP + Coenzyme A + phenylacetate → AMP + phenylacetyl-CoA(4-) + Diphosphate  (cytosol)

26. predicted multicomponent oxygenase/reductase subunit for phenylacetic acid degradation (PHACOAO), EC 1.14.13.149
   Water + O2 + phenylacetyl-CoA(4-) → cis-dihydrodiol derivative of phenylacetyl-CoA  (cytosol)

27. Beta-ketoadipyl-CoA thiolase (KACOAT2), EC 2.3.1.16
   Coenzyme A + cis-dihydrodiol derivative of phenylacetyl-CoA + Water → Acetyl-CoA + 3-hydroxyadipyl-CoA  (cytosol)

28. L-Phenylalanine Carboxy-Lyase (PHYCBOXL), EC 4.1.1.28, 4.1.1.53
   proton + L-phenylalanine → Carbon dioxide + 2-phenylethanamine  (cytosol)
   Genes: BF06_RS04365 or WP_001005568.1

29. Phenylpropanoate Dioxygenase (PPPNDO), EC 1.14.12.19
   proton + Nicotinamide adenine dinucleotide - reduced + O2 + Phenylpropanoate → cis-3-(3-carboxyethyl)-3,5-cyclohexadiene-1,2-diol + Nicotinamide adenine dinucleotide  (cytosol)
   Genes: BF06_RS10510 or BF06_RS10505 or (BF06_RS10490 and BF06_RS10500)

30. 2,3-dihydroxyphenylpropionate dehydrogenase (DHPPD), EC 1.3.1.87
   cis-3-(3-carboxyethyl)-3,5-cyclohexadiene-1,2-diol + Nicotinamide adenine dinucleotide → 3-(2,3-Dihydroxyphenyl)propanoate + proton + Nicotinamide adenine dinucleotide - reduced  (cytosol)
   Genes: BF06_RS10495

31. L-Phenylalanine ammonia-lyase (PhAL)
   L-phenylalanine ⇌ trans-Cinnamate + Ammonium  (cytosol)
   Genes: BF06_RS28930 or WP_001301840.1

32. Cinnamate dioxygenase (CINNDO), EC 1.14.12.19, 1.14.12.-
   trans-Cinnamate + proton + Nicotinamide adenine dinucleotide - reduced + O2 → cis-3-(3-carboxyethenyl)-3,5-cyclohexadiene-1,2-diol + Nicotinamide adenine dinucleotide  (cytosol)
   Genes: BF06_RS10510 or BF06_RS10505

33. 2,3-dihydroxycinnamate dehydrogenase (DHCIND), EC 1.3.1.87
   cis-3-(3-carboxyethenyl)-3,5-cyclohexadiene-1,2-diol + Nicotinamide adenine dinucleotide → 2,3-dihydroxicinnamic acid + proton + Nicotinamide adenine dinucleotide - reduced  (cytosol)
   Genes: BF06_RS10495